Transport, extracellular in Dialister micraerophilus DSM 19965
Subsystem of EMBL GEMs Dialister micraerophilus DSM 19965, a genome-scale metabolic model of Dialister micraerophilus DSM 19965. It holds 34 reactions and 23 genes.
The model file names no subsystems; reactions are grouped by the subsystem or pathway that their identifiers have in BiGG, VMH, KEGG or MetaCyc, so a group may be only a fragment of its pathway.

reaction | equation | compartment | EC | gene rule | PMID
Acetaldehyde reversible transport | Acetaldehyde [extracellular space] ⇌ Acetaldehyde [cytosol] | several | - | none (spontaneous) | -
Acetate reversible transport via proton symport | Acetate [extracellular space] + H+ [extracellular space] ⇌ Acetate [cytosol] + H+ [cytosol] | several | - | - | -
Adenine transport in via proton symport | Adenine [extracellular space] + H+ [extracellular space] → Adenine [cytosol] + H+ [cytosol] | several | - | WP_007555774.1 | -
Alpha ketoglutaratemalate transporter | 2-Oxoglutarate [cytosol] + L-Malate [extracellular space] ⇌ L-Malate [cytosol] + 2-Oxoglutarate [extracellular space] | several | - | - | -
L alanine reversible transport via proton symport | L-Alanine [extracellular space] + H+ [extracellular space] ⇌ L-Alanine [cytosol] + H+ [cytosol] | several | - | WP_007556045.1 or WP_007556247.1 or P6922_RS02245 | -
Alanine-Sodium symporter | L-Alanine [extracellular space] + Sodium [extracellular space] → L-Alanine [cytosol] + Sodium [cytosol] | several | - | WP_007555913.1 | -
D arabinose reversible transport | D Arabinose [extracellular space] ⇌ D Arabinose [cytosol] | several | - | - | -
L arganine reversible transport via proton symport | L-Arginine [extracellular space] + H+ [extracellular space] → L-Arginine [cytosol] + H+ [cytosol] | several | - | WP_007555272.1 | -
Benzoate transport (diffusion) | Benzoate [extracellular space] ⇌ Benzoate [cytosol] | several | - | none (spontaneous) | -
CO2 transporter via diffusion | CO2 [extracellular space] ⇌ CO2 [cytosol] | several | - | none (spontaneous) | -
Deoxyribose transport via ABC system | ATP [cytosol] + H2O [cytosol] + Deoxyribose [extracellular space] → ADP [cytosol] + H+ [cytosol] + Phosphate [cytosol] + Deoxyribose [cytosol] | several | - | P6922_RS00770 and WP_007555577.1 and WP_007555579.1 and WP_007555580.1 | -
Ethanolamine transport via diffusion  extracellular | Ethanolamine [extracellular space] ⇌ Ethanolamine [cytosol] | several | - | - | -
Guanine reversible transport via proton symport | Guanine [extracellular space] + H+ [extracellular space] → Guanine [cytosol] + H+ [cytosol] | several | - | WP_007555774.1 or WP_007556109.1 | -
H2O transport via diffusion | H2O [extracellular space] ⇌ H2O [cytosol] | several | - | none (spontaneous) | -
H2St | Hydrogen sulfide [extracellular space] ⇌ Hydrogen sulfide [cytosol] | several | - | none (spontaneous) | -
Hypoxanthine reversible transport via proton symport | H+ [extracellular space] + Hypoxanthine [extracellular space] → H+ [cytosol] + Hypoxanthine [cytosol] | several | - | WP_007556109.1 | -
Potassium reversible transport  via proton symport | H+ [extracellular space] + Potassium [extracellular space] → H+ [cytosol] + Potassium [cytosol] | several | - | WP_007555995.1 or WP_007555996.1 | -
L lysine reversible transport via proton symport | H+ [extracellular space] + L-Lysine [extracellular space] → H+ [cytosol] + L-Lysine [cytosol] | several | - | WP_007556126.1 | -
Sodium proton antiporter  HNA is 11 | Sodium [cytosol] + H+ [extracellular space] → H+ [cytosol] + Sodium [extracellular space] | several | - | WP_007554935.1 or WP_007555977.1 or WP_007556050.1 | -
Ammonia reversible transport | Ammonium [extracellular space] ⇌ Ammonium [cytosol] | several | - | none (spontaneous) | -
NMN transport via NMN glycohydrolase | H2O [cytosol] + NMN [extracellular space] → H+ [cytosol] + Nicotinamide [cytosol] + Alpha-D-Ribose 5-phosphate [cytosol] | several | 3.2.2.14 | - | -
Nmntp | H+ [extracellular space] + NMN [extracellular space] → H+ [cytosol] + NMN [cytosol] | several | - | - | -
O2 transport  diffusion | O2 [extracellular space] ⇌ O2 [cytosol] | several | - | none (spontaneous) | -
Phosphate reversible transport via symport | H+ [extracellular space] + Phosphate [extracellular space] ⇌ H+ [cytosol] + Phosphate [cytosol] | several | - | WP_007555290.1 | -
Pantothenate reversible transport via proton symport | H+ [extracellular space] + (R)-Pantothenate [extracellular space] ⇌ H+ [cytosol] + (R)-Pantothenate [cytosol] | several | - | - | -
L proline reversible transport via proton symport | H+ [extracellular space] + L-Proline [extracellular space] ⇌ H+ [cytosol] + L-Proline [cytosol] | several | - | WP_007555534.1 or WP_007556281.1 | -
Na+/Proline-L symporter | Sodium [extracellular space] + L-Proline [extracellular space] → Sodium [cytosol] + L-Proline [cytosol] | several | - | WP_007555534.1 | -
Putrescine/ornithine antiporter | Ornithine [cytosol] + Putrescine [extracellular space] ⇌ Putrescine [cytosol] + Ornithine [extracellular space] | several | - | WP_007555272.1 or WP_007556207.1 | -
Putrescine transport in via proton symport, reversible | H+ [extracellular space] + Putrescine [extracellular space] → H+ [cytosol] + Putrescine [cytosol] | several | - | WP_007556207.1 | -
Pyruvate transport in via proton symport | H+ [extracellular space] + Pyruvate [extracellular space] ⇌ H+ [cytosol] + Pyruvate [cytosol] | several | - | - | -
L-serine via sodium symport | Sodium [extracellular space] + L-Serine [extracellular space] → Sodium [cytosol] + L-Serine [cytosol] | several | - | WP_007555744.1 | -
Spermidine transport out via proton antiport | Spermidine [cytosol] + H+ [extracellular space] → H+ [cytosol] + Spermidine [extracellular space] | several | - | WP_007555874.1 | -
Thiamine transport in via proton symport | H+ [extracellular space] + Thiamin [extracellular space] → H+ [cytosol] + Thiamin [cytosol] | several | - | - | -
L-threonine  via sodium symport | Sodium [extracellular space] + L-Threonine [extracellular space] → Sodium [cytosol] + L-Threonine [cytosol] | several | - | WP_007555744.1 | -

Genes: WP_007555774.1, WP_007556045.1, WP_007556247.1, P6922_RS02245, WP_007555913.1, WP_007555272.1, P6922_RS00770, WP_007555577.1, WP_007555579.1, WP_007555580.1, WP_007556109.1, WP_007555995.1, WP_007555996.1, WP_007556126.1, WP_007554935.1, WP_007555977.1, WP_007556050.1, WP_007555290.1, WP_007555534.1, WP_007556281.1, WP_007556207.1, WP_007555744.1, WP_007555874.1